KBase model GCF_000300235.2: beta-Alanine metabolism
Organism: Thalassospira xiamenensis M-5 = DSM 17429
5 reactions and 15 genes.
The model file names no subsystems; reactions are grouped by the subsystem or pathway that their identifiers have in BiGG, VMH, KEGG or MetaCyc, so a group may be only a fragment of its pathway.

- NAD + CoA + 3-Oxopropanoate <=> NADH + CO2 + Acetyl-CoA in the cytosol. 3-Oxopropanoate:NAD+ oxidoreductase (decarboxylating, CoA-acetylating) (EC 1.2.1.18, 1.2.1.27), encoded by TH3_RS13995.
- L-Alanine + 3-Oxopropanoate <=> Pyruvate + beta-Alanine in the cytosol. L-Alanine:3-oxopropanoate aminotransferase (EC 2.6.1.18), encoded by aptA [TH3_RS13640] and TH3_RS10910.
- NADH + 2 H+ + beta-Alanine <=> H2O + NAD + 3-Aminopropanal in the cytosol. 3-aminopropanal:NAD+ oxidoreductase (EC 1.2.1.-, 1.2.1.19, 1.2.1.3), encoded by adh [TH3_RS12875] and TH3_RS17585 and TH3_RS10895 and TH3_RS10225 and TH3_RS09190.
- ATP + beta-Alanine + Pantoate => PPi + AMP + 2 H+ + PAN in the cytosol. (R)-Pantoate:beta-alanine ligase (AMP-forming) (EC 6.3.2.1), encoded by panC [TH3_RS01750].
- 3-Hydroxypropanoyl-CoA <=> H2O + Acrylyl-CoA in the cytosol. 3-Hydroxypropionyl-CoA hydro-lyase (EC 4.2.1.116, 4.2.1.17), encoded by TH3_RS14270 and TH3_RS21190 and TH3_RS14245 and TH3_RS06910 and TH3_RS19595 and TH3_RS07980.